Citrate cycle (TCA cycle) in Klebsiella pneumoniae (strain 342)
Subsystem of Path2Models BMID000000141308, a genome-scale metabolic model of Klebsiella pneumoniae (strain 342). It holds 26 reactions and 71 genes.
The model assigns no subsystems; reactions are grouped by the KEGG pathway of their KEGG reaction, so a group may be only a fragment of its pathway. Arrows are two-way because the pipeline did not curate directions.

reaction | equation | compartment | EC | gene rule | PMID
oxalosuccinate carboxy-lyase (2-oxoglutarate-forming) | H(+) + oxalatosuccinate(3-) <=> CO(2) + 2-oxoglutarate | intracellular | 1.1.1.41, 1.1.1.42, 4.1.1.- | KPK_3407 or MetaCyc_GI0B_3408_MONOMER | -
R00621 | 2 H(+) + 2-oxoglutarate + Thiamine diphosphate <=> CO(2) + 3-Carboxy-1-hydroxypropyl-ThPP | intracellular | 1.2.4.2 | KPK_3838 or KPK_3837 or KPK_4463 or KPK_4619 | -
R03316 | [Dihydrolipoyllysine-residue succinyltransferase] S-succinyldihydrolipoyllysine + Thiamine diphosphate <=> 3-Carboxy-1-hydroxypropyl-ThPP + Enzyme N6-(lipoyl)lysine | intracellular | 1.2.4.2 | KPK_3838 or KPK_3837 or KPK_4463 or KPK_4619 | -
R03270 | H(+) + [Dihydrolipoyllysine-residue acetyltransferase] S-acetyldihydrolipoyllysine + Thiamine diphosphate <=> 2-Hydroxyethyl-ThPP + Enzyme N6-(lipoyl)lysine | intracellular | 1.2.4.1 | KPK_4460 or KPK_4461 or KPK_4621 or KPK_4462 or KPK_4463 or KPK_4619 or KPK_4620 | -
pyruvate:thiamin diphosphate acetaldehydetransferase (decarboxylating) | H(+) + H(+) + pyruvate + Thiamine diphosphate <=> CO(2) + 2-Hydroxyethyl-ThPP | intracellular | 1.2.4.1, 2.2.1.6, 4.1.1.1 | KPK_4460 or KPK_4461 or KPK_4621 or KPK_0026 or KPK_0027 or KPK_1037 or KPK_2270 or KPK_4658 or KPK_4659 or KPK_5412 or KPK_5413 or KPK_4462 or KPK_4463 or KPK_4619 or KPK_4620 or MetaCyc_GI0B_3659_MONOMER or MetaCyc_GI0B_4622_MONOMER | -
ATP:oxaloacetate carboxy-lyase (transphosphorylating;phosphoenolpyruvate-forming) | CO(2) + ADP + phosphoenolpyruvate <=> ATP + oxaloacetate | intracellular | 4.1.1.49 | KPK_0343 or KPK_2024 or KPK_5436 or MetaCyc_GI0B_2025_MONOMER or MetaCyc_GI0B_343_MONOMER | -
acetyl-CoA:oxaloacetate C-acetyltransferase (thioester-hydrolysing) | H2O + acetyl-CoA(4-) + oxaloacetate <=> H(+) + CoA + citrate | intracellular | 2.3.3.1, 2.3.3.3, 4.1.3.7 | KPK_3843 or KPK_4104 or KPK_4712 or KPK_4713 or KPK_4714 or MetaCyc_GI0B_4105_MONOMER or MetaCyc_GI0B_3844_MONOMER | -
citrate hydro-lyase (cis-aconitate-forming) | H2O + cis-aconitate(3-) <=> citrate | intracellular | 4.2.1.3, 4.2.1.4 | KPK_3162 or KPK_4614 or KPK_4725 or MetaCyc_GI0B_3163_MONOMER or MetaCyc_GI0B_4615_MONOMER | -
acetyl-CoA:oxaloacetate C-acetyltransferase [(pro-S)-carboxymethyl-forming, ADP-phosphorylating] | CoA + citrate + ATP <=> acetyl-CoA(4-) + oxaloacetate + ADP + phosphate | intracellular | 2.3.3.8, 4.1.3.6 | KPK_3843 or KPK_4104 or KPK_4712 or KPK_4713 or KPK_4714 | -
acetyl-CoA:enzyme N6-(dihydrolipoyl)lysine S-acetyltransferase | dihydrolipoylprotein + acetyl-CoA(4-) <=> CoA + [Dihydrolipoyllysine-residue acetyltransferase] S-acetyldihydrolipoyllysine | intracellular | 2.3.1.12 | KPK_4462 or KPK_4620 or KPK_4460 or KPK_4461 or KPK_4463 or KPK_4619 or KPK_4621 | -
pyruvate:ferredoxin 2-oxidoreductase (CoA-acetylating) | H(+) + CO(2) + reduced ferredoxin + acetyl-CoA(4-) <=> CoA + oxidized ferredoxin + pyruvate | intracellular | 1.2.7.-, 1.2.7.1 | KPK_2017 or KPK_3553 or KPK_3628 or KPK_3709 or KPK_4460 or KPK_4461 or KPK_4462 or KPK_4463 or KPK_4619 or KPK_4620 or KPK_4621 or KPK_4883 or KPK_1715 or KPK_3026 or MetaCyc_GI0B_1716_MONOMER | -
2-oxoglutarate:ferredoxin oxidoreductase (decarboxylating) | 2 H(+) + CO(2) + 2 reduced ferredoxin + succinyl-CoA(5-) <=> CoA + 2 oxidized ferredoxin + 2-oxoglutarate | intracellular | 1.2.7.3 | KPK_3837 or KPK_3838 or KPK_4463 or KPK_4619 | -
Isocitrate:NAD+ oxidoreductase (decarboxylating) | NAD(+) + isocitrate(3-) <=> NADH(2-) + CO(2) + 2-oxoglutarate | intracellular | 1.1.1.286, 1.1.1.41 | KPK_3407 | -
GTP:oxaloacetate carboxy-lyase (adding GTP;phosphoenolpyruvate-forming) | H(+) + oxaloacetate + GTP <=> CO(2) + GDP(2-) + phosphoenolpyruvate | intracellular | 4.1.1.32 | KPK_0343 or KPK_2024 or KPK_5436 or MetaCyc_GI0B_2025_MONOMER | -
ITP:oxaloacetate carboxy-lyase (adding ITP; phosphoenolpyruvate-forming) | H(+) + CO(2) + phosphoenolpyruvate + IDP <=> ITP(3-) + oxaloacetate | intracellular | 4.1.1.32, 4.1.1.49 | KPK_0343 or KPK_2024 or KPK_5436 | -
Succinate:CoA ligase (IDP-forming) | H(+) + phosphate + IDP + succinyl-CoA(5-) <=> CoA + succinate(2-) + ITP(3-) | intracellular | 6.2.1.4 | KPK_3835 or KPK_3836 | -
Succinate:CoA ligase (ADP-forming) | ADP + phosphate + succinyl-CoA(5-) <=> CoA + succinate(2-) + ATP | intracellular | 6.2.1.4, 6.2.1.5 | KPK_3835 or KPK_3836 | -
Succinate:CoA ligase (GDP-forming) | H(+) + CoA + succinate(2-) + GTP <=> GDP(2-) + phosphate + succinyl-CoA(5-) | intracellular | 6.2.1.4 | KPK_3835 or KPK_3836 | -
succinyl-CoA:enzyme N6-(dihydrolipoyl)lysine S-succinyltransferase | dihydrolipoylprotein + succinyl-CoA(5-) <=> CoA + [Dihydrolipoyllysine-residue succinyltransferase] S-succinyldihydrolipoyllysine | intracellular | 2.3.1.61 | KPK_3837 or KPK_3838 or KPK_4463 or KPK_4619 | -
Succinate:ubiquinone oxidoreductase | succinate(2-) + Ubiquinone <=> Ubiquinol + fumarate(2-) | intracellular | 1.3.5.1 | KPK_2907 or KPK_3839 or KPK_3840 or KPK_3841 or KPK_3842 or KPK_5115 or KPK_5116 or KPK_5117 or KPK_5118 | -
(S)-malate hydro-lyase (fumarate-forming) | H2O + fumarate(2-) <=> (S)-malate | intracellular | 4.2.1.2 | KPK_2909 or KPK_2941 or KPK_2943 or MetaCyc_GI0B_2910_MONOMER or MetaCyc_GI0B_2943_MONOMER or MetaCyc_GI0B_2944_MONOMER | -
(S)-malate:NAD+ oxidoreductase | H(+) + NADH(2-) + oxaloacetate <=> NAD(+) + (S)-malate | intracellular | 1.1.1.299, 1.1.1.37, 1.1.1.38 | KPK_0477 or MetaCyc_GI0B_477_MONOMER | -
enzyme N6-(dihydrolipoyl)lysine:NAD+ oxidoreductase | H(+) + NADH(2-) + Enzyme N6-(lipoyl)lysine <=> dihydrolipoylprotein + NAD(+) | intracellular | 1.8.1.4 | KPK_4463 or KPK_4619 or KPK_3837 or KPK_3838 or KPK_4460 or KPK_4461 or KPK_4462 or KPK_4620 or KPK_4621 | -
Pyruvate:carbon-dioxide ligase (ADP-forming) | pyruvate + ATP + bicarbonate <=> H(+) + oxaloacetate + ADP + phosphate | intracellular | 6.4.1.1 | KPK_0483 or KPK_0484 or KPK_0485 or KPK_4717 or KPK_4718 or KPK_4719 | -
Isocitrate:NADP+ oxidoreductase | H(+) + oxalatosuccinate(3-) + NADPH <=> NADP(+) + isocitrate(3-) | intracellular | 1.1.1.42 | KPK_3407 | -
isocitrate hydro-lyase (cis-aconitate-forming) | H2O + cis-aconitate(3-) <=> isocitrate(3-) | intracellular | 4.2.1.3 | KPK_3162 or KPK_4614 or KPK_4725 | -